Model Exported from COBRA Toolbox (davissineath/oncovirus-hpv): Glycine, serine and threonine metabolism
Organism: an organism or community that the file does not name
20 reactions and 17 genes.
The model file names no subsystems; reactions are grouped by the subsystem or pathway that their identifiers have in BiGG, VMH, KEGG or MetaCyc, so a group may be only a fragment of its pathway.

- glycine betaine + L-homocysteine => N,N-dimethylglycine + L-methionine in the cytoplasm. betaine-homocysteine S-methyltransferase (EC 2.1.1.5), encoded by HGNC:1047 or HGNC:1048.
- choline + FAD => betaine aldehyde + FADH2(2-) in the mitochondrion. choline dehydrogenase (FAD acceptor), mitochondrial (EC 1.1.99.1), encoded by HGNC:24288.
- betaine aldehyde + water + NAD(1-) => glycine betaine + 2 proton + NADH(2-) in the mitochondrion. betaine-aldehyde dehydrogenase, mitochondrial (EC 1.2.1.8), no gene assigned.
- Dihydrolipoylprotein + NAD(1-) <=> proton + Lipoylprotein + NADH(2-) in the mitochondrion. glycine-cleavage complex (lipoylprotein), mitochondrial (EC 1.8.1.4), encoded by HGNC:2898 and HGNC:4208 and HGNC:4313 and HGNC:473.
- glycine + Lipoylprotein <=> S-Aminomethyldihydrolipoylprotein + carbon dioxide in the mitochondrion. glycine-cleavage complex (lipoylprotein), mitochondrial (EC 1.4.4.2), encoded by HGNC:2898 and HGNC:4208 and HGNC:4313 and HGNC:473.
- S-Aminomethyldihydrolipoylprotein + proton + (6S)-5,6,7,8-tetrahydrofolate(2-) => Dihydrolipoylprotein + (6R)-5,10-methylenetetrahydrofolate(2-) + ammonium in the mitochondrion. glycine-cleavage complex (lipoylprotein) irreversible, mitochondrial (EC 2.1.2.10), encoded by HGNC:2898 and HGNC:4208 and HGNC:4313 and HGNC:473.
- L-serine + (6S)-5,6,7,8-tetrahydrofolate(2-) <=> glycine + water + (6R)-5,10-methylenetetrahydrofolate(2-) in the mitochondrion. glycine hydroxymethyltransferase, reversible, mitochondrial (EC 2.1.2.1), encoded by HGNC:10850 or HGNC:10852.
- glycine + proton + succinyl-CoA(5-) => 5-aminolevulinic acid + carbon dioxide + coenzyme A(4-) in the mitochondrion. 5-aminolevulinate synthase (EC 2.3.1.37), encoded by HGNC:396 or HGNC:397 or HGNC:4188.
- acetyl-CoA(4-) + glycine <=> L-2-amino-3-oxobutanoic acid + coenzyme A(4-) in the mitochondrion. glycine C-acetyltransferase (EC 2.3.1.29, 2.3.1.37), encoded by HGNC:4188.
- L-2-amino-3-oxobutanoic acid + proton => ammonioacetone + carbon dioxide in the mitochondrion. L-2-amino-3-oxobutanoate decarboxylation, mitochondrial  (spontaneous) (EC 1.1.1.381), no gene assigned.
- glycine + proton + lipoamide <=> S(8)-aminomethyldihydrolipoamide + carbon dioxide in the mitochondrion. glycine-cleavage complex (lipoamide), mitochondrial (EC 1.4.4.2), encoded by HGNC:2898 and HGNC:4208 and HGNC:4313 and HGNC:473.
- S(8)-aminomethyldihydrolipoamide + (6S)-5,6,7,8-tetrahydrofolate(2-) => dihydrolipoamide + (6R)-5,10-methylenetetrahydrofolate(2-) + ammonium in the mitochondrion. glycine-cleavage system (lipoamide) irreversible, mitochondrial (EC 2.1.2.10), encoded by HGNC:2898 and HGNC:4208 and HGNC:4313 and HGNC:473.
- N,N-dimethylglycine + FAD + water => FADH2(2-) + formaldehyde + sarcosine in the mitochondrion. dimethylglycine dehydrogenase, mitochondrial, encoded by HGNC:24475.
- S-adenosyl-L-methionine + glycine => S-adenosyl-L-homocysteine + proton + sarcosine in the cytoplasm. glycine N-methyltransferase (EC 2.1.1.156, 2.1.1.162, 2.1.1.20), encoded by HGNC:4415.
- 2-oxobutanoate + coenzyme A(4-) + NAD(1-) => carbon dioxide + NADH(2-) + propionyl-CoA(4-) in the cytoplasm. 2-Oxobutanoate dehydrogenase, cytosolic, no gene assigned.
- water + dioxygen + sarcosine => formaldehyde + glycine + hydrogen peroxide in the peroxisome. sarcosine oxidase, peroxisomal (EC 1.5.3.1), encoded by HGNC:17804.
- glycine + water + dioxygen => glyoxylate + hydrogen peroxide + ammonium in the peroxisome. glycine oxidase, perixosomal (EC 1.4.3.19, 1.4.3.3), no gene assigned.
- L-serine => 2-aminoacrylic acid + water in the cytoplasm. L-Serine hydro-lyase (EC 4.3.1.17), encoded by HGNC:10691.
- 2-aminoacrylic acid + water => ammonium + pyruvate in the cytoplasm. 2-Aminoacrylate hydrolysis (EC 4.3.1.17), encoded by HGNC:10691.
- pyruvate + L-serine => L-alanine + 3-hydroxypyruvate in the peroxisome. serine-pyruvate aminotransferase (irreversible), peroxisomal (EC 2.6.1.51), encoded by HGNC:341.